Nucleotide Metabolism in Lactobacillus ruminis ATCC 27782
Subsystem of EMBL GEMs Lactobacillus ruminis ATCC 27782, a genome-scale metabolic model of Lactobacillus ruminis ATCC 27782. It holds 3 reactions and 3 genes.
The model file names no subsystems; reactions are grouped by the subsystem or pathway that their identifiers have in BiGG, VMH, KEGG or MetaCyc, so a group may be only a fragment of its pathway.

1. Adenylate kinase (Inorganic triphosphate), EC 2.7.4.3
   AMP + Inorganic triphosphate <=> ADP + Diphosphate  (cytosol)
   Genes: LRC_RS01575

2. CMP deaminase, EC 3.5.4.12
   CMP + H+ + H2O => Ammonium + UMP  (cytosol)
   Genes: LRC_RS06550

3. 5-Methylcytosine aminohydrolase, EC 3.5.4.1
   H+ + H2O + 5-Methylcytosine <=> Ammonium + Thymine  (cytosol)
   Genes: tadA